glutamatedegradationIV in Zea mays
Subsystem of PlantCoreMetabolism v1.3.0 (sshameer/Sorghum), a genome-scale metabolic model of Zea mays. It holds 4 reactions and 26 genes.

1. GABATRANSAM-RXN:4-aminobutyrate aminotransferase (GABATRANSAM_RXN_m), EC 2.6.1.19
   4-AMINO-BUTYRATE + 2-KETOGLUTARATE => SUCC-S-ALD + L-Glutamate  (mitochondrion)
   Genes: Zm00001d049380 or Zm00001d004965 or Zm00001d037507 or Zm00001d040968 or Zm00001d008986 or Zm00001d004831 or Zm00001d004764 or Zm00001d026293 or Zm00001d041208 or Zm00001d015445 or Zm00001d052097 or Zm00001d015444 or Zm00001d000389 or Zm00001d002326 or Zm00001d051521 or Zm00001d019161

2. SUCCINATE-SEMIALDEHYDE-DEHYDROGENASE-RXN:Succinate-semialdehyde dehydrogenase (SUCCINATE_SEMIALDEHYDE_DEHYDROGENASE_RXN_m), EC 1.2.1.24
   SUCC-S-ALD + NAD + H2O => NADH + Succinate + 2 H+  (mitochondrion)
   Genes: Zm00001d050810 or Zm00001d015406 or Zm00001d053776 or Zm00001d015405 or Zm00001d015404

3. RXN-6902:NIL (RXN_6902_m), EC 2.6.1.19
   4-AMINO-BUTYRATE + Pyruvate => L-ALPHA-ALANINE + SUCC-S-ALD  (mitochondrion)
   Genes: Zm00001d052097 or Zm00001d004764 or Zm00001d041208 or Zm00001d002326 or Zm00001d026293 or Zm00001d015445 or Zm00001d000389 or Zm00001d037507 or Zm00001d040968 or Zm00001d051521 or Zm00001d008986 or Zm00001d049380 or Zm00001d004965 or Zm00001d015444 or Zm00001d004831 or Zm00001d019161

4. GLUTDECARBOX-RXN:Glutamate decarboxylase (GLUTDECARBOX_RXN_c), EC 4.1.1.15
   H+ + L-Glutamate => CARBON-DIOXIDE + 4-AMINO-BUTYRATE  (cytoplasm)
   Genes: Zm00001d003531 or Zm00001d031749 or Zm00001d033805 or Zm00001d003522 or Zm00001d047981

Genes: Zm00001d049380, Zm00001d004965, Zm00001d037507, Zm00001d040968, Zm00001d008986, Zm00001d004831, Zm00001d004764, Zm00001d026293, Zm00001d041208, Zm00001d015445, Zm00001d052097, Zm00001d015444, Zm00001d000389, Zm00001d002326, Zm00001d051521, Zm00001d019161, Zm00001d050810, Zm00001d015406, Zm00001d053776, Zm00001d015405, Zm00001d015404, Zm00001d003531, Zm00001d031749, Zm00001d033805, Zm00001d003522, Zm00001d047981